A KEGG organism pathway
Organism: Marinobacter nanhaiticus (Prokaryotes > Bacteria > other Gammaproteobacteria > Marinobacter)
The steps and any description are KEGG's general ones. This genome's genes are matched to them by orthology.
Only part of this genome's gene assignments is listed here.

## Reactions
- Sulfate => Adenylyl sulfate. ATP + Sulfate <=> Diphosphate + Adenylyl sulfate (R00529, EC 2.7.7.4). Catalysed by sulfate adenylyltransferase subunit 1: cysN (RE428_17300); sulfate adenylyltransferase subunit 2: cysD (RE428_17310).

Name of this pathway: Sulfur cycle - Marinobacter nanhaiticus
KEGG pathway mnk01320
Class: Pathway map

Sulfur is one of the six most common chemical elements CHNOPS that constitute living organisms. This map shows a biogeochemical cycle of sulfur compounds and how different microorganisms are responsible for chemical transformations under different environments including atmospheric, hydrospheric and lithospheric environments. Details of chemical reactions and responsible enzymes are shown in map00920 for Sulfur metabolism. Here chemical transformations are represented by KEGG modules, including sulfur reduction from elemental sulfur to hydrogen sulfide by sulfur-reducing bacteria and archaea, sulfide oxidation from hydrogen sulfide to elemental sulfur by sulfur-oxidizing phototrophs, sulfur oxidataion from thiosulfate to sulfate by sulfur-oxidizing chemotrophs, dissimilatory sulfate reduction by sulfate-reducing bacteria and archaea, and assimilatory sulfate reduction by both prokaryotes and eukaryotes excluding animals.
